1423.0 (lanl/friendlyNets): Inositol phosphate metabolism
Organism: Bacillus subtilis
6 reactions and 5 genes.
The model file names no subsystems; reactions are grouped by the subsystem or pathway that their identifiers have in BiGG, VMH, KEGG or MetaCyc, so a group may be only a fragment of its pathway.

reaction | equation | compartment | EC | gene rule | PMID
rxn00881_c0: 1D-myo-Inositol 1-phosphate phosphohydrolase | Inositol 1-phosphate + H2O -> L-Inositol + Phosphate | cytosol | 3.1.3.25 | WP_264099784.1 | -
rxn03023_c0: ATP:5-dehydro-2-deoxy-D-gluconate 6-phosphotransferase | 5-Dehydro-2-deoxy-D-gluconate + ATP -> DKHP + ADP + H+ | cytosol | 2.7.1.92 | WP_264099389.1 | -
rxn01176_c0: 2-Deoxy-5-keto-D-gluconic acid 6-phosphate Dihydroxyacetone phosphate-lyase | DKHP <-> 3-Oxopropanoate + Glycerone-phosphate | cytosol | 4.1.2.29 | WP_003242766.1 | -
rxn12146_c0: 5-Deoxy-glucuranate isomerase | 5-Deoxy glucuronic acid <-> DKH | cytosol | 5.3.1.- | WP_264099390.1 | -
rxn00882_c0: 1D-myo-Inositol 4-phosphate phosphohydrolase | Inositol 4-phosphate + H2O -> Phosphate + L-Inositol | cytosol | 3.1.3.25 | WP_264099784.1 | -
rxn02007_c0: 2,4,6/3,5-Pentahydroxycyclohexanone hydro-lyase | 2-Inosose -> DKDI + H2O | cytosol | 4.2.1.44 | WP_264099388.1 | -

Genes: WP_264099784.1, WP_264099389.1, WP_003242766.1, WP_264099390.1, WP_264099388.1